One subsystem of 2702.181 (emmamglass/bacterialvaginosis_interactions), a genome-scale metabolic model of Gardnerella vaginalis: 8 reactions and 10 genes.
The model file names no subsystems; reactions are grouped by the subsystem or pathway that their identifiers have in BiGG, VMH, KEGG or MetaCyc, so a group may be only a fragment of its pathway.
Identifiers like mka:MK0192 are KEGG genes, often of other species, which seem to stand in for this genome's matching genes.

1. Magnesium-protoporphyrin IX chelatase, EC 6.6.1.1
   Mg + Protoporphyrin + H2O + ATP <-> Mg-protoporphyrin IX + ADP + Phosphate + 3 H+  (cytosol)
   Genes: mka:MK0192 or ssan:NX02_18490

2. S-Adenosyl-L-Methionine:Cobalt-Precorrin-5B (C1)-Methyltransferase, EC 2.1.1.195
   Cobalt-precorrin 5B + S-Adenosyl-L-methionine <-> Cobalt-precorrin 6 + S-Adenosyl-homocysteine + H+  (cytosol)
   Genes: fpra:CG447_11805 or pth:PTH_0951

3. Uroporphyrinogen Methyltransferase, EC 2.1.1.107
   UroporphyrinogenIII + 2 S-Adenosyl-L-methionine <-> Precorrin 2 + 2 S-Adenosyl-homocysteine + H+  (cytosol)
   Genes: flm:MY04_1860

4. alpha-ribazole 5-phosphate phosphatase, EC 3.1.3.73
   alpha-Ribazole 5'-phosphate + H2O -> alpha-Ribazole + Phosphate  (cytosol)
   Genes: cjk:jk0669

5. Coproporphyrinogen-Iii:S-Adenosyl-L-Methionine Oxidoreductase(Decarboxylating), EC 1.3.98.3, 1.3.99.22
   CoproporphyrinogenIII + 2 S-Adenosyl-L-methionine <-> 2 L-Methionine + ProtoporphyrinogenIX + 2 5'-Deoxyadenosine + 2 CO2  (cytosol)
   Genes: sth:STH483

6. adenosylcobyric acid synthase (glutamine-hydrolysing), EC 6.3.5.10
   Adenosyl cobyrinate diamide + 4 H2O + 4 ATP + 4 L-Glutamine <-> Adenosylcobyric acid + 4 ADP + 4 Phosphate + 4 L-Glutamate + 4 H+  (cytosol)
   Genes: dor:Desor_2793

7. (S)-4-Amino-5-oxopentanoate 4,5-aminomutase, EC 5.4.3.8
   L-Glutamate1-semialdehyde <-> 5-Aminolevulinate  (cytosol)
   Genes: ckp:ckrop_1905

8. Anaerobic Cobalt Chelatase, EC 4.99.1.3
   Co2+ + Sirohydrochlorin <-> Cobalt-precorrin 2 + 2 H+  (cytosol)
   Genes: kal:KALB_1452

Genes: mka:MK0192, ssan:NX02_18490, fpra:CG447_11805, pth:PTH_0951, cjk:jk0669, sth:STH483, dor:Desor_2793, flm:MY04_1860, ckp:ckrop_1905, kal:KALB_1452

Subsystem: Porphyrin and chlorophyll metabolism